One subsystem of PlantCoreMetabolism v1.3.0 (Toepfer-Lab/Metabolic_Plasticity_C4), a genome-scale metabolic model of an organism or community that the file does not name: 3 reactions.

1. HOMOSERKIN-RXN:Homoserine kinase, EC 2.7.1.39
   HOMO-SER + ATP -> O-PHOSPHO-L-HOMOSERINE + 0.9 H+ + ADP  (plastid)

2. CYSPH-RXN:NIL, EC 2.5.1.-
   L-Cysteine + O-PHOSPHO-L-HOMOSERINE -> L-CYSTATHIONINE + Pi  (plastid)

3. CYSTATHIONINE-BETA-LYASE-RXN:Cystathionine β-lyase, EC 4.4.1.8
   L-CYSTATHIONINE + H2O -> NH3 + HOMO-CYS + Pyruvate  (plastid)

Subsystem: methioninebiosynthesisII